One subsystem of AGORA2 Streptococcus agalactiae GB00112, a genome-scale metabolic model of Streptococcus agalactiae GB00112, version 2.01: 8 reactions and 8 genes.

- L-alanine ⇌ D-alanine in the cytosol. Alanine Racemase (EC 5.1.1.1), encoded by 1178526.3.1786.peg.
- 2 D-alanine + ATP → ADP + D-Alanyl-D-alanine + proton + hydrogenphosphate in the cytosol. D-alanine--D-alanine ligase (EC 6.3.2.4), no gene assigned.
- N-acetyl-L-aspartate(2-) + Water → Acetate + L-aspartate in the cytosol. N-Acetyl-L-Aspartate Amidohydrolase (EC 3.5.1.15), encoded by GB112_RS111925.
- L-aspartate + ATP + L-citrulline ⇌ AMP + N(omega)-(L-Arginino)succinate + proton + Diphosphate in the cytosol. argininosuccinate synthase, reversible (EC 6.3.4.5), encoded by 1178526.3.356_23.peg.
- N(omega)-(L-Arginino)succinate ⇌ L-arginine + Fumarate in the cytosol. Argininosuccinate Lyase (EC 4.3.2.1), encoded by 1178526.3.1638_25.peg or 1178526.3.355_26.peg.
- L-aspartate + ATP + Ammonium → AMP + L-asparagine + proton + Diphosphate in the cytosol. asparagine synthetase (EC 6.3.1.1), encoded by 1178526.3.1338.peg.
- L-asparagine + Water → L-aspartate + Ammonium in the cytosol. L-Asparagine Amidohydrolase / Cyanoamino Acid Metabolism / Nitrogen Metabolism Ec:3.5.1.1 Ec:3.5.1.38, encoded by 1178526.3.1791_15.peg.
- 2-Oxoglutarate + L-aspartate ⇌ L-glutamate + Oxaloacetate in the cytosol. Aspartate Transaminase (EC 2.6.1.1), encoded by 1178526.3.83.peg.

Subsystem: Alanine and aspartate metabolism